Vitamin B6 metabolism in Faecalicatena contorta
Subsystem of 39482.0 (lanl/friendlyNets), a genome-scale metabolic model of Faecalicatena contorta. It holds 6 reactions and 5 genes.
The model file names no subsystems; reactions are grouped by the subsystem or pathway that their identifiers have in BiGG, VMH, KEGG or MetaCyc, so a group may be only a fragment of its pathway.

1. O-Phospho-4-hydroxy-L-threonine phospho-lyase (adding water) (rxn03446_c0), EC 4.2.3.1
   4-(Phosphonooxy)-threonine + H2O -> 4-Hydroxy-L-threonine + Phosphate  (cytosol)
   Genes: WP_055150339.1

2. ATP:pyridoxine 5'-phosphotransferase (rxn01396_c0), EC 2.7.1.-, 2.7.1.35
   Pyridoxol + ATP -> Pyridoxine phosphate + ADP + H+  (cytosol)
   Genes: WP_055152254.1

3. ATP:pyridoxal 5'-phosphotransferase (rxn01807_c0), EC 2.7.1.35
   PM + ATP -> Pyridoxamine phosphate + ADP + H+  (cytosol)
   Genes: WP_055152254.1

4. O-Phospho-4-hydroxy-L-threonine:2-oxoglutarate aminotransferase (rxn03445_c0), EC 2.6.1.52
   2-Oxoglutarate + 4-(Phosphonooxy)-threonine <-> 2-Oxo-3-hydroxy-4-phosphobutanoate + L-Glutamate  (cytosol)
   Genes: WP_050642234.1

5. pyridoxal-5'-phosphate phosphohydrolase (rxn00123_c0), EC 3.1.3.74
   Pyridoxal phosphate + H2O -> Pyridoxal + Phosphate  (cytosol)
   Genes: WP_055153777.1 or WP_050641898.1

6. ATP:pyridoxal 5'-phosphotransferase (rxn00124_c0), EC 2.7.1.35
   ATP + Pyridoxal -> ADP + Pyridoxal phosphate + H+  (cytosol)
   Genes: WP_055152254.1

Genes: WP_055153777.1, WP_050641898.1, WP_055152254.1, WP_055150339.1, WP_050642234.1